Reactions with no subsystem in an organism or community that the file does not name (part 2 of 3)
Subsystem of S42_minglc_871_04-11-2021 (andreas-wagner-uzh/community-assembly-2022), a genome-scale metabolic model of an organism or community that the file does not name. It holds 738 reactions.

224. ISC [2Fe-2S] regeneration (ijo1366_I2FE2SR)
   [2Fe-1S] desulfurated iron-sulfur cluster + IscS with bound sulfur + IscU scaffold protein -> 4 H+ + IscS sulfur acceptor protein + IscU with bound [2Fe-2S] cluster  (cytosol)

225. ISC Cysteine desulfuration (ijo1366_ICYSDS)
   L-Cysteine + IscS sulfur acceptor protein -> L-Alanine + IscS with bound sulfur  (cytosol)

226. ijo1366_ECOLI_382_UAMAS
   ATP + L-Alanine + uamr -> ADP + Phosphate + H+ + uama  (cytosol)

227. ijo1366_ECOLI_500_UAMAGS
   ATP + glu-D + uama -> ADP + Phosphate + H+ + uamag  (cytosol)

228. ijo1366_ECOLI_79_UAAGDS
   ATP + 26dap-M + uamag -> ADP + Phosphate + H+ + ugmd  (cytosol)

229. ijo1366_ECOLI_386_UGMDDS
   ATP + alaala + ugmd -> ADP + Phosphate + H+ + UDP-N-acetylmuramoyl-L-Ala-D-gamma-Glu-6-carboxy-L-Lys-(D-Ala)2  (cytosol)

230. ijo1366_ECOLI_1161_PAPPT3
   Undecaprenylphosphate + UDP-N-acetylmuramoyl-L-Ala-D-gamma-Glu-6-carboxy-L-Lys-(D-Ala)2 -> ump + uagmda  (cytosol)

231. ijo1366_ECOLI_571_UMPK
   ATP + ump <-> ADP + udp  (cytosol)

232. ijo1366_ECOLI_1156_UAGPT3
   uacgam + uagmda -> udp + H+ + uaagmda  (cytosol)

233. ijo1366_ECOLI_365_ALATA_L
   2-Oxoglutarate + L-Alanine <-> Pyruvate + L-Glutamate  (cytosol)

234. ijo1366_ECOLI_634_PFL
   CoA + Pyruvate -> Acetyl-CoA + for  (cytosol)

235. ijo1366_ECOLI_219_IPPS
   H2O + Acetyl-CoA + 3mob -> CoA + H+ + 3c3hmp  (cytosol)

236. ijo1366_ECOLI_150_IPPMIb
   H2O + 2ippm <-> 3c3hmp  (cytosol)

237. ijo1366_ECOLI_302_CS
   H2O + Acetyl-CoA + Oxaloacetate -> CoA + H+ + Citrate  (cytosol)

238. citrate hydro-lyase (R01324)
   Citrate <-> icit  (cytosol)

239. ijo1366_ECOLI_1056_ICL
   icit -> Succinate + glx  (cytosol)

240. ijo1366_ECOLI_461_SUCOAS
   ATP + CoA + Succinate <-> ADP + Phosphate + Succinyl-CoA  (cytosol)

241. 5-hydroxymethyluracil,2-oxoglutarate:oxygen oxidoreductase (R08610)
   O2 + 2-Oxoglutarate + 5-Hydroxymethyluracil <-> H2O + CO2 + Succinate + 5-Formyluracil  (cytosol)

242. ijo1366_ECOLI_625_ACONTa
   Citrate <-> H2O + acon-C  (cytosol)

243. Acetyl-CoA C-acyltransferase (octanoyl-CoA) (r) (ijo1366_ACACT4r)
   Acetyl-CoA + occoa <-> CoA + 3odcoa  (cytosol)

244. ijo1366_ECOLI_305_PTAr
   Phosphate + Acetyl-CoA <-> CoA + actp  (cytosol)

245. ijo1366_ECOLI_296_G1PACT
   Acetyl-CoA + gam1p -> CoA + H+ + acgam1p  (cytosol)

246. ijo1366_ECOLI_314_UAGDP
   UTP + H+ + acgam1p -> PPi + uacgam  (cytosol)

247. ijo1366_ECOLI_206_UAGAAT
   uacgam + 3hmrsACP <-> ACP + u3aga  (cytosol)

248. ijo1366_ECOLI_328_AACPS7
   ATP + ACP + ddca -> PPi + AMP + ddcaACP  (cytosol)

249. ijo1366_ECOLI_677_3OAS140
   H+ + Malonyl-acyl-carrierprotein- + ddcaACP -> CO2 + ACP + 3omrsACP  (cytosol)

250. ijo1366_ECOLI_336_MCOATA
   Malonyl-CoA + ACP <-> CoA + Malonyl-acyl-carrierprotein-  (cytosol)

251. ijo1366_ECOLI_874_3OAS80
   H+ + Malonyl-acyl-carrierprotein- + Hexanoyl-ACP -> CO2 + ACP + 3-oxooctanoyl-acp  (cytosol)

252. ijo1366_ECOLI_329_AACPS3
   ATP + ACP + hdca -> PPi + AMP + palmACP  (cytosol)

253. Acyl-(acyl carrier protein):phosphate acyltransferase (C16:0) (ijo1366_ACPPAT160)
   Phosphate + H+ + palmACP -> ACP + Hexadecanoyl-phosphate (n-C16:0)  (cytosol)

254. Acyl-phosphate:glycerol-3-phosphate acyltransferase (C16:0) (ijo1366_APG3PAT160)
   Glycerol-3-phosphate + Hexadecanoyl-phosphate (n-C16:0) -> 1-hexadecanoyl-sn-glycerol 3-phosphate + Phosphate + H+  (cytosol)

255. ijo1366_ECOLI_57_AGPAT160
   1-hexadecanoyl-sn-glycerol 3-phosphate + palmACP -> ACP + 1,2-dihexadecanoyl-sn-glycerol 3-phosphate  (cytosol)

256. ijo1366_ECOLI_644_DASYN160
   CTP + H+ + 1,2-dihexadecanoyl-sn-glycerol 3-phosphate -> PPi + CDP-1,2-dihexadecanoylglycerol  (cytosol)

257. ijo1366_ECOLI_601_PSSA160
   L-Serine + CDP-1,2-dihexadecanoylglycerol -> CMP + H+ + Phosphatidylserine (dihexadecanoyl, n-C16:0)  (cytosol)

258. ijo1366_ECOLI_928_PSD160
   H+ + Phosphatidylserine (dihexadecanoyl, n-C16:0) -> CO2 + Phosphatidylethanolamine (dihexadecanoyl, n-C16:0)  (cytosol)

259. Acylphosphatase (C16:0) (ijo1366_APH160)
   H2O + Hexadecanoyl-phosphate (n-C16:0) -> Phosphate + 2 H+ + hdca  (cytosol)

260. ijo1366_ECOLI_842_G3PAT160
   Glycerol-3-phosphate + palmACP -> 1-hexadecanoyl-sn-glycerol 3-phosphate + ACP  (cytosol)

261. ijo1366_ECOLI_235_3OAR80
   NADPH + H+ + 3-oxooctanoyl-acp <-> NADP + 3hoctACP  (cytosol)

262. ijo1366_ECOLI_210_3HAD80
   3hoctACP -> H2O + toct2eACP  (cytosol)

263. ijo1366_ECOLI_903_EAR80x
   NADH + H+ + toct2eACP -> NAD + ocACP  (cytosol)

264. ijo1366_ECOLI_882_3OAS100
   H+ + Malonyl-acyl-carrierprotein- + ocACP -> CO2 + ACP + 3-oxodecanoyl-acp  (cytosol)

265. ijo1366_ECOLI_229_3OAR100
   NADPH + H+ + 3-oxodecanoyl-acp <-> NADP + (R)-3-Hydroxydecanoyl-[acyl-carrier protein]  (cytosol)

266. ijo1366_ECOLI_198_3HAD100
   (R)-3-Hydroxydecanoyl-[acyl-carrier protein] -> H2O + tdec2eACP  (cytosol)

267. ijo1366_ECOLI_1151_T2DECAI
   tdec2eACP <-> Cis-dec-3-enoyl-[acyl-carrier protein] (n-C10:1)  (cytosol)

268. ijo1366_ECOLI_590_3OAS121
   H+ + Malonyl-acyl-carrierprotein- + Cis-dec-3-enoyl-[acyl-carrier protein] (n-C10:1) -> 3-oxo-cis-dodec-5-enoyl-[acyl-carrier protein] + CO2 + ACP  (cytosol)

269. ijo1366_ECOLI_222_3OAR121
   3-oxo-cis-dodec-5-enoyl-[acyl-carrier protein] + NADPH + H+ -> (R)-3-hydroxy-cis-dodec-5-enoyl-[acyl-carrier protein] + NADP  (cytosol)

270. ijo1366_ECOLI_188_3HAD121
   (R)-3-hydroxy-cis-dodec-5-enoyl-[acyl-carrier protein] -> H2O + Trans-3-cis-5-dodecenoyl-[acyl-carrier protein]  (cytosol)

271. ijo1366_ECOLI_909_EAR121y
   NADPH + H+ + Trans-3-cis-5-dodecenoyl-[acyl-carrier protein] -> NADP + Cis-dodec-5-enoyl-[acyl-carrier protein] (n-C12:1)  (cytosol)

272. ijo1366_ECOLI_589_3OAS141
   H+ + Malonyl-acyl-carrierprotein- + Cis-dodec-5-enoyl-[acyl-carrier protein] (n-C12:1) -> 3-oxo-cis-myristol-7-eoyl-[acyl-carrier protein] + CO2 + ACP  (cytosol)

273. ijo1366_ECOLI_223_3OAR141
   3-oxo-cis-myristol-7-eoyl-[acyl-carrier protein] + NADPH + H+ -> (R)-3-hydroxy-cis-myristol-7-eoyl-[acyl-carrier protein] + NADP  (cytosol)

274. ijo1366_ECOLI_190_3HAD141
   (R)-3-hydroxy-cis-myristol-7-eoyl-[acyl-carrier protein] -> H2O + Trans-3-cis-7-myristoleoyl-[acyl-carrier protein]  (cytosol)

275. ijo1366_ECOLI_910_EAR141y
   NADPH + H+ + Trans-3-cis-7-myristoleoyl-[acyl-carrier protein] -> NADP + Cis-tetradec-7-enoyl-[acyl-carrier protein] (n-C14:1)  (cytosol)

276. ijo1366_ECOLI_1022_FA141ACPHi
   H2O + Cis-tetradec-7-enoyl-[acyl-carrier protein] (n-C14:1) -> H+ + ACP + Tetradecenoate (n-C14:1)  (cytosol)

277. ijo1366_ECOLI_844_G3PAT141
   Glycerol-3-phosphate + Cis-tetradec-7-enoyl-[acyl-carrier protein] (n-C14:1) -> 1-tetradec-7-enoyl-sn-glycerol 3-phosphate + ACP  (cytosol)

278. ijo1366_ECOLI_884_3OAS161
   H+ + Malonyl-acyl-carrierprotein- + Cis-tetradec-7-enoyl-[acyl-carrier protein] (n-C14:1) -> 3-oxo-cis-palm-9-eoyl-[acyl-carrier protein] + CO2 + ACP  (cytosol)

279. ijo1366_ECOLI_224_3OAR161
   3-oxo-cis-palm-9-eoyl-[acyl-carrier protein] + NADPH + H+ -> (R)-3-hydroxy-cis-palm-9-eoyl-[acyl-carrier protein] + NADP  (cytosol)

280. ijo1366_ECOLI_191_3HAD161
   (R)-3-hydroxy-cis-palm-9-eoyl-[acyl-carrier protein] -> H2O + Trans-3-cis-9-palmitoleoyl-[acyl-carrier protein]  (cytosol)

281. ijo1366_ECOLI_898_EAR161x
   NADH + H+ + Trans-3-cis-9-palmitoleoyl-[acyl-carrier protein] -> NAD + Cis-hexadec-9-enoyl-[acyl-carrier protein] (n-C16:1)  (cytosol)

282. ijo1366_ECOLI_836_G3PAT161
   Glycerol-3-phosphate + Cis-hexadec-9-enoyl-[acyl-carrier protein] (n-C16:1) -> 1-hexadec-9-enoyl-sn-glycerol 3-phosphate + ACP  (cytosol)

283. ijo1366_ECOLI_56_AGPAT161
   1-hexadec-9-enoyl-sn-glycerol 3-phosphate + Cis-hexadec-9-enoyl-[acyl-carrier protein] (n-C16:1) -> ACP + 1,2-dihexadec-9-enoyl-sn-glycerol 3-phosphate  (cytosol)

284. ijo1366_ECOLI_645_DASYN161
   CTP + H+ + 1,2-dihexadec-9-enoyl-sn-glycerol 3-phosphate -> PPi + CDP-1,2-dihexadec-9-enoylglycerol  (cytosol)

285. ijo1366_ECOLI_598_PSSA161
   L-Serine + CDP-1,2-dihexadec-9-enoylglycerol -> CMP + H+ + Phosphatidylserine (dihexadec-9-enoyl, n-C16:1)  (cytosol)

286. ijo1366_ECOLI_929_PSD161
   H+ + Phosphatidylserine (dihexadec-9-enoyl, n-C16:1) -> CO2 + Phosphatidylethanolamine (dihexadec-9enoyl, n-C16:1)  (cytosol)

287. ijo1366_ECOLI_936_FA161ACPHi
   H2O + Cis-hexadec-9-enoyl-[acyl-carrier protein] (n-C16:1) -> H+ + ACP + Hexadecenoate (n-C16:1)  (cytosol)

288. ijo1366_ECOLI_1047_EDTXS3
   kdo2lipid4 + Cis-hexadec-9-enoyl-[acyl-carrier protein] (n-C16:1) -> ACP + KDO(2)-lipid IV(A) with palmitoleoyl  (cytosol)

289. ijo1366_ECOLI_911_EAR161y
   NADPH + H+ + Trans-3-cis-9-palmitoleoyl-[acyl-carrier protein] -> NADP + Cis-hexadec-9-enoyl-[acyl-carrier protein] (n-C16:1)  (cytosol)

290. ijo1366_ECOLI_913_EAR100y
   NADPH + H+ + tdec2eACP -> NADP + Decanoyl-ACP  (cytosol)

291. ijo1366_ECOLI_668_FA100ACPHi
   H2O + Decanoyl-ACP -> H+ + ACP + Decanoate  (cytosol)

292. ijo1366_ECOLI_667_3OAS120
   H+ + Malonyl-acyl-carrierprotein- + Decanoyl-ACP -> CO2 + ACP + 3oddecACP  (cytosol)

293. ijo1366_ECOLI_228_3OAR120
   NADPH + H+ + 3oddecACP <-> NADP + 3hddecACP  (cytosol)

294. ijo1366_ECOLI_197_3HAD120
   3hddecACP -> H2O + tddec2eACP  (cytosol)

295. ijo1366_ECOLI_899_EAR120x
   NADH + H+ + tddec2eACP -> NAD + ddcaACP  (cytosol)

296. ijo1366_ECOLI_585_3OAS60
   H+ + Malonyl-acyl-carrierprotein- + Butyryl-ACP -> CO2 + ACP + 3-Oxohexanoyl-[acp]  (cytosol)

297. ijo1366_ECOLI_232_3OAR60
   NADPH + H+ + 3-Oxohexanoyl-[acp] <-> NADP + 3hhexACP  (cytosol)

298. ijo1366_ECOLI_203_3HAD60
   3hhexACP -> H2O + thex2eACP  (cytosol)

299. ijo1366_ECOLI_914_EAR60y
   NADPH + H+ + thex2eACP -> NADP + Hexanoyl-ACP  (cytosol)

300. 3-Oxo-pimeloyl-[ACP] methyl ester synthase (ijo1366_OPMEACPS)
   H+ + Malonyl-acyl-carrierprotein- + Glutaryl-[acyl-carrier protein] methyl ester -> CO2 + ACP + 3-Oxo-pimeloyl-[acyl-carrier protein] methyl ester  (cytosol)

301. 3-Oxo-pimeloyl-[ACP] methyl ester reductase (ijo1366_OPMEACPR)
   NADPH + H+ + 3-Oxo-pimeloyl-[acyl-carrier protein] methyl ester -> NADP + 3-Hydroxypimeloyl-[acyl-carrier protein] methyl ester  (cytosol)

302. 3-Oxo-pimeloyl-[ACP] methyl ester dehydratase (ijo1366_OPMEACPD)
   3-Hydroxypimeloyl-[acyl-carrier protein] methyl ester -> H2O + Enoylpimeloyl-[acyl-carrier protein] methyl ester  (cytosol)

303. Enoylpimeloyl-[ACP] methyl ester reductase (ijo1366_EPMEACPR)
   NADPH + H+ + Enoylpimeloyl-[acyl-carrier protein] methyl ester -> NADP + Pimeloyl-[acyl-carrier protein] methyl ester  (cytosol)

304. Pimeloyl-[ACP] methyl ester esterase (ijo1366_PMEACPE)
   H2O + Pimeloyl-[acyl-carrier protein] methyl ester -> meoh + Pimeloyl-[acyl-carrier protein]  (cytosol)

305. 8-amino-7-oxononanoate synthase (ijo1366_AOXSr2)
   L-Alanine + Pimeloyl-[acyl-carrier protein] -> CO2 + ACP + 8aonn  (cytosol)

306. ijo1366_ECOLI_281_AMAOTr
   S-Adenosyl-L-methionine + 8aonn <-> dann + amob  (cytosol)

307. ijo1366_ECOLI_453_DBTS
   ATP + CO2 + dann -> ADP + Phosphate + 3 H+ + dtbt  (cytosol)

308. ECOLI_395_BTS4
   S-Adenosyl-L-methionine + S + dtbt -> L-Methionine + H+ + btn + dad-5  (cytosol)

309. ijo1366_ECOLI_663_5DOAN
   H2O + dad-5 -> 5'-deoxyribose + Adenine  (cytosol)

310. ijo1366_ECOLI_881_3OAS160
   H+ + Malonyl-acyl-carrierprotein- + myrsACP -> CO2 + ACP + 3opalmACP  (cytosol)

311. ijo1366_ECOLI_238_3OAR160
   NADPH + H+ + 3opalmACP <-> NADP + 3hpalmACP  (cytosol)

312. ijo1366_ECOLI_213_3HAD160
   3hpalmACP -> H2O + tpalm2eACP  (cytosol)

313. ijo1366_ECOLI_905_EAR160x
   NADH + H+ + tpalm2eACP -> NAD + palmACP  (cytosol)

314. ijo1366_ECOLI_301_KAS15
   Acetyl-CoA + H+ + Malonyl-acyl-carrierprotein- -> CoA + CO2 + actACP  (cytosol)

315. ijo1366_ECOLI_338_3OAR40
   NADPH + H+ + actACP <-> NADP + 3haACP  (cytosol)

316. ijo1366_ECOLI_185_3HAD40
   3haACP -> H2O + but2eACP  (cytosol)

317. ijo1366_ECOLI_583_EAR40x
   NADH + H+ + but2eACP -> NAD + Butyryl-ACP  (cytosol)

318. 3-Oxo-glutaryl-[ACP] methyl ester synthase (ijo1366_OGMEACPS)
   H+ + Malonyl-acyl-carrierprotein- + Malonyl-CoA methyl ester -> CoA + CO2 + 3-Oxo-glutaryl-[acyl-carrier protein] methyl ester  (cytosol)

319. 3-Oxo-glutaryl-[ACP] methyl ester reductase (ijo1366_OGMEACPR)
   NADPH + H+ + 3-Oxo-glutaryl-[acyl-carrier protein] methyl ester -> NADP + 3-Hydroxyglutaryl-[acyl-carrier protein] methyl ester  (cytosol)

320. 3-Oxo-glutaryl-[ACP] methyl ester dehydratase (ijo1366_OGMEACPD)
   3-Hydroxyglutaryl-[acyl-carrier protein] methyl ester -> H2O + Enoylglutaryl-[acyl-carrier protein] methyl ester  (cytosol)

321. Enoylglutaryl-[ACP] methyl ester reductase (ijo1366_EGMEACPR)
   NADPH + H+ + Enoylglutaryl-[acyl-carrier protein] methyl ester -> NADP + Glutaryl-[acyl-carrier protein] methyl ester  (cytosol)

322. ijo1366_ECOLI_233_3OAR140
   NADPH + H+ + 3omrsACP <-> NADP + 3hmrsACP  (cytosol)

323. ijo1366_ECOLI_205_U23GAAT
   3hmrsACP + u3hga -> H+ + ACP + u23ga  (cytosol)

324. ijo1366_ECOLI_1074_LPADSS
   u23ga + lipidX -> udp + H+ + lipidAds  (cytosol)

325. ijo1366_ECOLI_537_TDSK
   ATP + lipidAds -> ADP + H+ + 2,3,2'3'-Tetrakis(beta-hydroxymyristoyl)-D-glucosaminyl-1,6-beta-D-glucosamine 1,4'-bisphosphate  (cytosol)

326. ijo1366_ECOLI_627_MOAT
   ckdo + 2,3,2'3'-Tetrakis(beta-hydroxymyristoyl)-D-glucosaminyl-1,6-beta-D-glucosamine 1,4'-bisphosphate -> CMP + H+ + kdolipid4  (cytosol)

327. ijo1366_ECOLI_626_MOAT2
   kdolipid4 + ckdo -> CMP + H+ + kdo2lipid4  (cytosol)

328. ijo1366_ECOLI_1029_USHD
   H2O + u23ga -> 2 H+ + ump + lipidX  (cytosol)

329. ijo1366_ECOLI_204_3HAD140
   3hmrsACP -> H2O + tmrs2eACP  (cytosol)

330. ijo1366_ECOLI_902_EAR140x
   NADH + H+ + tmrs2eACP -> NAD + myrsACP  (cytosol)

331. Acyl-(acyl carrier protein):phosphate acyltransferase (C14:0) (ijo1366_ACPPAT140)
   Phosphate + H+ + myrsACP -> ACP + Tetradecanoyl-phosphate (n-C14:0)  (cytosol)

332. ijo1366_ECOLI_1030_UHGADA
   H2O + u3aga -> Acetate + u3hga  (cytosol)

333. Acetyl-CoA:citramalate CoA-transferase (R02955)
   Acetyl-CoA + Citramalate <-> Acetate + L-Citramalyl-CoA  (cytosol)

334. ijo1366_ECOLI_1119_UAGCVT
   uacgam + Phosphoenolpyruvate -> Phosphate + uaccg  (cytosol)

335. ijo1366_ECOLI_1157_ACGAMT
   uacgam + Undecaprenylphosphate -> ump + Undecaprenyl diphospho N-acetyl-glucosamine  (cytosol)

336. ijo1366_ECOLI_307_SERAT
   Acetyl-CoA + L-Serine <-> CoA + O-Acetyl-L-serine  (cytosol)

337. ijo1366_ECOLI_294_BUTCT
   Acetyl-CoA + but -> Acetate + btcoa  (cytosol)

338. ijo1366_ECOLI_580_ACOAD1f
   FAD + btcoa <-> b2coa + fadh2  (cytosol)

339. ijo1366_ECOLI_289_ACALD
   NAD + CoA + Acetaldehyde <-> NADH + Acetyl-CoA + H+  (cytosol)

340. Pyruvate synthase (ijo1366_POR5)
   CoA + Pyruvate + 2 flxso <-> CO2 + Acetyl-CoA + H+ + 2 flxr  (cytosol)

341. Acetyl-CoA C-acyltransferase (tetradecanoyl-CoA) (r) (ijo1366_ACACT7r)
   Acetyl-CoA + tdcoa <-> CoA + 3ohdcoa  (cytosol)

342. Acetyl-CoA C-acyltransferase (dodecanoyl-CoA) (r) (ijo1366_ACACT6r)
   Acetyl-CoA + ddcacoa <-> CoA + 3otdcoa  (cytosol)

343. Acetyl-CoA C-acyltransferase (hexanoyl-CoA) (r) (ijo1366_ACACT3r)
   Acetyl-CoA + hxcoa <-> CoA + 3oocoa  (cytosol)

344. ECOLI_760_RNTR4c
   UTP + flxr -> H2O + dutp + flxso  (cytosol)

345. Flavodoxin reductase (NADPH) (ijo1366_FLDR2)
   NADPH + 2 flxso -> NADP + H+ + 2 flxr  (cytosol)

346. ECOLI_640_RNTR3c
   CTP + flxr -> H2O + dCTP + flxso  (cytosol)

347. ijo1366_ECOLI_467_NDPK7
   ATP + dcdp <-> ADP + dCTP  (cytosol)

348. ECOLI_759_RNTR2c
   GTP + flxr -> H2O + dGTP + flxso  (cytosol)

349. ijo1366_ECOLI_684_NTPP1
   H2O + dGTP -> PPi + H+ + dgmp  (cytosol)

350. ijo1366_ECOLI_682_NTD8
   H2O + dgmp -> Phosphate + Deoxyguanosine  (cytosol)

351. 2C-methyl-D-erythritol 2,4 cyclodiphosphate dehydratase (ijo1366_MECDPDH5)
   H+ + 2 flxr + 2mecdp -> H2O + 2 flxso + h2mb4p  (cytosol)

352. Ribonucleoside-triphosphate reductase (ATP) (flavodoxin) (ijo1366_RNTR1c2)
   ATP + 2 H+ + 2 flxr -> H2O + dATP + 2 flxso  (cytosol)

353. dATP:D-hexose 6-phosphotransferase (R02850)
   dATP + D-Hexose <-> dadp + D-Hexose 6-phosphate  (cytosol)

354. dATP:D-hexose 6-phosphotransferase (R02868)
   dATP + sbt-D <-> dadp + sbt6p  (cytosol)

355. ITP:D-hexose 6-phosphotransferase (R02867)
   ITP + sbt-D <-> IDP + sbt6p  (cytosol)

356. ijo1366_ECOLI_487_GART
   ATP + for + gar -> ADP + Phosphate + H+ + fgam  (cytosol)

357. ijo1366_ECOLI_484_PRFGS
   H2O + ATP + L-Glutamine + fgam -> ADP + Phosphate + L-Glutamate + H+ + fpram  (cytosol)

358. ijo1366_ECOLI_366_ASPTA
   2-Oxoglutarate + L-Aspartate <-> L-Glutamate + Oxaloacetate  (cytosol)

359. ijo1366_ECOLI_324_ACOTA
   2-Oxoglutarate + acorn <-> L-Glutamate + acg5sa  (cytosol)

360. ijo1366_ECOLI_502_GLNS
   ATP + L-Glutamate + NH3 -> ADP + Phosphate + L-Glutamine + H+  (cytosol)

361. ijo1366_ECOLI_734_GF6PTA
   L-Glutamine + D-fructose-6-phosphate -> L-Glutamate + gam6p  (cytosol)

362. ijo1366_ECOLI_471_DHFS
   ATP + L-Glutamate + dhpt -> ADP + Phosphate + H+ + dhf  (cytosol)

363. ijo1366_ECOLI_820_GLUR
   glu-D <-> L-Glutamate  (cytosol)

364. ijo1366_ECOLI_370_ILETA
   2-Oxoglutarate + L-Isoleucine <-> L-Glutamate + 3mop  (cytosol)

365. ijo1366_ECOLI_243_PSERT
   L-Glutamate + 3php -> 2-Oxoglutarate + pser-L  (cytosol)

366. ijo1366_ECOLI_368_GLUSy
   NADPH + 2-Oxoglutarate + L-Glutamine + H+ -> NADP + 2 L-Glutamate  (cytosol)

367. ijo1366_ECOLI_503_GGPTRCS
   ATP + L-Glutamate + Putrescine -> ADP + Phosphate + H+ + Gamma-glutamyl-putrescine  (cytosol)

368. ijo1366_ECOLI_824_OHPBAT
   L-Glutamate + ohpb <-> 2-Oxoglutarate + 4-(Phosphonooxy)-threonine  (cytosol)

369. ijo1366_ECOLI_725_PDX5PS
   NAD + 4-(Phosphonooxy)-threonine + dxyl5p -> 2 H2O + NADH + Phosphate + CO2 + H+ + pdx5p  (cytosol)

370. ijo1366_ECOLI_994_PDXPP
   H2O + pdx5p -> Phosphate + pydxn  (cytosol)

371. ijo1366_ECOLI_1101_PDX5PO2
   NAD + pdx5p -> NADH + Pyridoxal phosphate + H+  (cytosol)

372. ijo1366_ECOLI_380_ALATA_D2
   Pyridoxal phosphate + D-Alanine -> Pyruvate + pyam5p  (cytosol)

373. ijo1366_ECOLI_1064_LDH_D
   NAD + lac-D <-> NADH + Pyruvate + H+  (cytosol)

374. ijo1366_ECOLI_776_DXPS
   Pyruvate + H+ + DL-Glyceraldehyde 3-phosphate -> CO2 + dxyl5p  (cytosol)

375. ijo1366_ECOLI_724_DXPRIi
   NADPH + H+ + dxyl5p -> NADP + 2me4p  (cytosol)

376. ijo1366_ECOLI_156_MEPCT
   CTP + H+ + 2me4p -> PPi + 4c2me  (cytosol)

377. ijo1366_ECOLI_252_CDPMEK
   ATP + 4c2me -> 2-phospho-4-(cytidine 5'-diphospho)-2-C-methyl-D-erythritol + ADP + H+  (cytosol)

378. ijo1366_ECOLI_171_MECDPS
   2-phospho-4-(cytidine 5'-diphospho)-2-C-methyl-D-erythritol -> CMP + 2mecdp  (cytosol)

379. ECOLI_462_THZPSN
   ATP + L-Tyrosine + L-Cysteine + dxyl5p -> 4hba + H2O + CO2 + PPi + AMP + L-Alanine + H+ + 4mpetz  (cytosol)

380. ijo1366_ECOLI_385_ALAR
   L-Alanine <-> D-Alanine  (cytosol)

381. ijo1366_ECOLI_5_ALAALAr
   ATP + 2 D-Alanine <-> ADP + Phosphate + H+ + alaala  (cytosol)

382. ijo1366_ECOLI_152_TMPPP
   H+ + 4mpetz + 2mahmp -> PPi + thmmp  (cytosol)

383. ijo1366_ECOLI_564_TMPK
   ATP + thmmp -> ADP + TPP  (cytosol)

384. ijo1366_ECOLI_159_ACHBS
   Pyruvate + H+ + 2-Oxobutyrate -> CO2 + 2ahbut  (cytosol)

385. ijo1366_ECOLI_123_KARA2
   NADPH + H+ + 2ahbut <-> NADP + 23dhmp  (cytosol)

386. ijo1366_ECOLI_71_DHAD2
   23dhmp -> H2O + 3mop  (cytosol)

387. Valine:(S)-3-methyl-2-oxopentanoate aminotransferase (R02200)
   L-Valine + 3mop <-> 3mob + L-Isoleucine  (cytosol)

388. 2-Hydroxy-2-isopropylbutanedioate formaldehyde-lyase (R01216)
   2dhp <-> Formaldehyde + 3mob  (cytosol)

389. N,N-Dimethylglycine:oxygen oxidoreductase (demethylating) (R01564)
   H2O + O2 + Dimethylglycine <-> H2O2 + Formaldehyde + sarcs  (cytosol)

390. salicylate synthase (R06603)
   chor <-> Pyruvate + SALC  (cytosol)

391. ijo1366_ECOLI_870_ACLS
   2 Pyruvate + H+ -> CO2 + alac-S  (cytosol)

392. ijo1366_ECOLI_445_DHDPS
   Pyruvate + aspsa -> 2 H2O + H+ + 23dhdp  (cytosol)

393. ijo1366_ECOLI_68_DHDPRy
   NADPH + H+ + 23dhdp -> NADP + thdp  (cytosol)

394. ijo1366_ECOLI_1112_PDX5POi
   O2 + pdx5p -> Pyridoxal phosphate + H2O2  (cytosol)

395. ijo1366_ECOLI_823_HSTPT
   L-Glutamate + imacp -> 2-Oxoglutarate + hisp  (cytosol)

396. ijo1366_ECOLI_937_HISTP
   H2O + hisp -> Phosphate + histd  (cytosol)

397. ijo1366_ECOLI_796_G6PDA
   H2O + gam6p -> D-fructose-6-phosphate + NH3  (cytosol)

398. ijo1366_ECOLI_735_F6PP
   H2O + D-fructose-6-phosphate -> Phosphate + fru  (cytosol)

399. ijo1366_ECOLI_814_XYLI2
   D-Glucose <-> fru  (cytosol)

400. ijo1366_ECOLI_489_HEX7
   ATP + fru -> ADP + H+ + D-fructose-6-phosphate  (cytosol)

401. ijo1366_ECOLI_392_ALLULPE
   Allulose 6-phosphate <-> D-fructose-6-phosphate  (cytosol)

402. ijo1366_ECOLI_787_PGI
   D-glucose-6-phosphate <-> D-fructose-6-phosphate  (cytosol)

403. ijo1366_ECOLI_728_TKT2
   D-Xylulose5-phosphate + D-Erythrose4-phosphate <-> D-fructose-6-phosphate + DL-Glyceraldehyde 3-phosphate  (cytosol)

404. ijo1366_ECOLI_689_TPI
   Glycerone-phosphate <-> DL-Glyceraldehyde 3-phosphate  (cytosol)

405. Transketolase (ijo1366_TKT1)
   ribose-5-phosphate + D-Xylulose5-phosphate <-> DL-Glyceraldehyde 3-phosphate + s7p  (cytosol)

406. ijo1366_ECOLI_753_FBA
   D-fructose-1,6-bisphosphate <-> Glycerone-phosphate + DL-Glyceraldehyde 3-phosphate  (cytosol)

407. ijo1366_ECOLI_839_G3PD2
   NADP + Glycerol-3-phosphate <-> NADPH + H+ + Glycerone-phosphate  (cytosol)

408. ijo1366_ECOLI_688_QULNS
   Glycerone-phosphate + iasp -> 2 H2O + Phosphate + quln  (cytosol)

409. ijo1366_ECOLI_33_NNDPR
   2 H+ + PRPP + quln -> CO2 + PPi + Nicotinate ribonucleotide  (cytosol)

410. ijo1366_ECOLI_519_NNATr
   ATP + H+ + Nicotinate ribonucleotide <-> PPi + dnad  (cytosol)

411. ijo1366_ECOLI_1149_TGBPA
   D-Tagatose 1,6-biphosphate <-> Glycerone-phosphate + DL-Glyceraldehyde 3-phosphate  (cytosol)

412. Phosphofructokinase (s7p) (ijo1366_PFK_3)
   ATP + s7p -> ADP + H+ + s17bp  (cytosol)

413. ijo1366_ECOLI_795_PGAMT
   gam1p <-> gam6p  (cytosol)

414. ijo1366_ECOLI_819_IG3PS
   L-Glutamine + prlp -> L-Glutamate + H+ + eig3p + aicar  (cytosol)

415. ijo1366_ECOLI_729_IGPDH
   eig3p -> H2O + imacp  (cytosol)

416. ijo1366_ECOLI_73_ADSL2r
   25aics <-> fum + aicar  (cytosol)

417. ijo1366_ECOLI_38_PPPGO3
   3 fum + pppg9 -> 3 Succinate + ppp9  (cytosol)

418. ijo1366_ECOLI_754_FCLT
   Fe2+ + ppp9 -> Heme + 2 H+  (cytosol)

419. ijo1366_ECOLI_773_FRD2
   fum + Menaquinol -> Succinate + mql7  (cytosol)

420. ijo1366_ECOLI_1077_MDH3
   L-Malate + mql7 -> Oxaloacetate + Menaquinol  (cytosol)

421. L-aspartate:NADP+ oxidoreductase (deaminating) (R07165)
   H2O + NADP + L-Aspartate <-> NADPH + NH3 + Oxaloacetate + H+  (cytosol)

422. Malate oxidase (ijo1366_MOX)
   O2 + L-Malate <-> H2O2 + Oxaloacetate  (cytosol)

423. Oxaloacetate keto-enol-isomerase (R00363)
   Oxaloacetate <-> enol-Oxaloacetate  (cytosol)

424. (S,S)-tartrate hydro-lyase (R00340)
   tartr-D <-> H2O + Oxaloacetate  (cytosol)

425. ijo1366_ECOLI_1099_QMO3
   2 O2 + Menaquinol -> 2 H+ + 2 O2- + mql7  (cytosol)

426. ijo1366_ECOLI_1066_L_LACD3
   lac-L + mql7 -> Pyruvate + Menaquinol  (cytosol)

427. ijo1366_ECOLI_695_DHORD5
   dhor-S + mql7 -> orot + Menaquinol  (cytosol)

428. ijo1366_ECOLI_1114_ORPT
   PPi + orot5p <-> PRPP + orot  (cytosol)

429. ijo1366_ECOLI_554_PRPPS
   ATP + ribose-5-phosphate <-> AMP + H+ + PRPP  (cytosol)

430. ijo1366_ECOLI_414_ANPRT
   anth + PRPP -> PPi + pran  (cytosol)

431. ijo1366_ECOLI_1125_PRAIi
   pran -> 2cpr5p  (cytosol)

432. ijo1366_ECOLI_125_IGPS
   H+ + 2cpr5p -> H2O + CO2 + 3ig3p  (cytosol)

433. ijo1366_ECOLI_217_TRPS3
   3ig3p -> indole + DL-Glyceraldehyde 3-phosphate  (cytosol)

434. ijo1366_ECOLI_1059_TRPS2
   L-Serine + indole -> H2O + L-Tryptophan  (cytosol)

435. ijo1366_ECOLI_548_ATPPRT
   ATP + PRPP -> PPi + prbatp  (cytosol)

436. ijo1366_ECOLI_1009_PRATPP
   H2O + prbatp -> PPi + H+ + prbamp  (cytosol)

437. ijo1366_ECOLI_1008_PRAMPC
   H2O + prbamp -> prfp  (cytosol)

438. ijo1366_ECOLI_1126_PRMICI
   prfp <-> prlp  (cytosol)

439. ijo1366_ECOLI_818_GLUPRT
   H2O + L-Glutamine + PRPP -> PPi + L-Glutamate + 5-Phosphoribosylamine  (cytosol)

440. ijo1366_ECOLI_506_PRAGSr
   ATP + Glycine + 5-Phosphoribosylamine <-> ADP + Phosphate + H+ + gar  (cytosol)

441. ijo1366_ECOLI_42_AICART
   10-Formyltetrahydrofolate + aicar <-> Tetrahydrofolate + fprica  (cytosol)

442. ijo1366_ECOLI_1146_GHMT2r
   L-Serine + Tetrahydrofolate <-> H2O + Glycine + 5-10-Methylenetetrahydrofolate  (cytosol)

443. D-threonine acetaldehyde-lyase (glycine-forming) (R08195)
   D-Threonine <-> Glycine + Acetaldehyde  (cytosol)

444. ijo1366_ECOLI_946_IMPC
   H2O + imp <-> fprica  (cytosol)

445. ijo1366_ECOLI_621_ANS
   L-Glutamine + chor -> Pyruvate + L-Glutamate + H+ + anth  (cytosol)

446. ijo1366_ECOLI_497_CTPS2
   H2O + ATP + L-Glutamine + UTP -> ADP + Phosphate + L-Glutamate + CTP + 2 H+  (cytosol)

447. ijo1366_ECOLI_646_DASYN180
   CTP + H+ + 1,2-dioctadecanoyl-sn-glycerol 3-phosphate -> PPi + CDP-1,2-dioctadecanoylglycerol  (cytosol)

448. ijo1366_ECOLI_650_KDOCT2
   CTP + KDO -> PPi + ckdo  (cytosol)

449. ijo1366_ECOLI_649_NTPP4
   H2O + CTP -> PPi + CMP + H+  (cytosol)

450. ijo1366_ECOLI_451_NDPK3
   ATP + cdp <-> ADP + CTP  (cytosol)

451. ijo1366_ECOLI_498_GMPS2
   H2O + ATP + L-Glutamine + xmp -> PPi + AMP + L-Glutamate + 2 H+ + GMP  (cytosol)

452. ijo1366_ECOLI_513_GK1
   ATP + GMP <-> ADP + gdp  (cytosol)

453. ijo1366_ECOLI_488_PRAIS
   ATP + fpram -> ADP + Phosphate + 2 H+ + air  (cytosol)

454. ijo1366_ECOLI_363_AIRC2
   ATP + hco3 + air -> 5-phosphoribosyl-5-carboxyaminoimidazole + ADP + Phosphate + H+  (cytosol)

455. ijo1366_ECOLI_263_AIRC3
   5aizc <-> 5-phosphoribosyl-5-carboxyaminoimidazole  (cytosol)

456. ijo1366_ECOLI_364_AMPMS2
   H2O + NAD + air -> NADH + 2 for + 3 H+ + 4ampm  (cytosol)

457. ijo1366_ECOLI_251_PMPK
   ATP + 4ampm -> ADP + 2mahmp  (cytosol)

458. ISC [2Fe-2S] Synthesis II (ijo1366_I2FE2SS2)
   2 Fe2+ + fadh2 + 2 IscS with bound sulfur + IscU with bound [2Fe-2S] cluster -> FAD + 6 H+ + 2 IscS sulfur acceptor protein + IscU with two bound [2Fe-2S] clusters  (cytosol)

459. ISC [4Fe-4S] Reduction (ijo1366_I4FE4SR)
   2 H+ + fadh2 + IscU with two bound [2Fe-2S] clusters -> FAD + IscU with bound [4Fe-4S] cluster  (cytosol)

460. ISC [4Fe-4S] Transfer (ijo1366_I4FE4ST)
   4 H+ + IscU with bound [4Fe-4S] cluster -> [4Fe-4S] iron-sulfur cluster + IscU scaffold protein  (cytosol)

461. ISC [2Fe-2S] Synthesis (ijo1366_I2FE2SS)
   2 Fe2+ + fadh2 + 2 IscS with bound sulfur + IscU scaffold protein -> FAD + 6 H+ + 2 IscS sulfur acceptor protein + IscU with bound [2Fe-2S] cluster  (cytosol)

462. ISC [2Fe-2S] Transfer (ijo1366_I2FE2ST)
   4 H+ + IscU with bound [2Fe-2S] cluster -> [2Fe-2S] iron-sulfur cluster + IscU scaffold protein  (cytosol)

463. MoaD sulfuration (nadh, assumed) (ijo1366_MOADSUx)
   NADH + IscS with bound sulfur + MoaD Protein with bound AMP -> NAD + AMP + IscS sulfur acceptor protein + MoaD Protein with thiocarboxylate  (cytosol)

464. Molybdopterin synthase (ijo1366_MPTS)
   Cyclic pyranopterin monophosphate; C18239 + cu2 + 2 MoaD Protein with thiocarboxylate -> 5 H+ + 2 MoaD Protein with carboxylate + Molybdopterin; C05924  (cytosol)

465. Molybdopterin synthase sulfurylase (ijo1366_MPTSS)
   ATP + H+ + MoaD Protein with carboxylate -> PPi + MoaD Protein with bound AMP  (cytosol)

466. Molybdopterin adenylyltransferase (ijo1366_MPTAT)
   ATP + H+ + Molybdopterin; C05924 -> PPi + Adenylated molybdopterin  (cytosol)

467. Bis-molybdenum cofactor synthase (ijo1366_BMOCOS)
   Molybdenum cofactor; C18237 + Adenylated molybdopterin -> AMP + Bis-molybdenum cofactor + cu2  (cytosol)

468. Bis-molybdopterin guanine dinucleotide synthase (single GDP) (ijo1366_BMOGDS1)
   GTP + H+ + Bis-molybdenum cofactor -> PPi + Bis-molybdopterin mono-guanine dinucleotide  (cytosol)

469. Bis-molybdopterin guanine dinucleotide synthase (ijo1366_BMOGDS2)
   GTP + H+ + Bis-molybdopterin mono-guanine dinucleotide -> PPi + Bis-molybdopterin guanine dinucleotide  (cytosol)